Pseudomonas_aeruginosa_BLD14_SEED_model (liaochen1988/Source_code_for_Pseudomonas_Metabolomics_Paper): Propanoate metabolism
Organism: Pseudomonas aeruginosa
14 reactions and 17 genes.
The model file names no subsystems; reactions are grouped by the subsystem or pathway that their identifiers have in BiGG, VMH, KEGG or MetaCyc, so a group may be only a fragment of its pathway.

1. 2S 3R 3 hydroxybutane 1 2 3 tricarboxylate pyruvate lyase succinate forming, EC 4.1.3.30
   Methylisocitrate ⇌ Pyruvate + Succinate  (cytosol_0)
   Genes: fig|287.6640.peg.4973

2. Malonyl CoA pyruvate carboxytransferase, EC 2.1.3.1
   Pyruvate + Malonyl-CoA ⇌ Acetyl-CoA + Oxaloacetate  (cytosol_0)
   Genes: fig|287.6640.peg.465

3. (S)-2-Methyl-3-oxopropanoyl-CoA:pyruvate carboxyltransferase, EC 2.1.3.1
   Pyruvate + D-methylmalonyl-CoA ⇌ Oxaloacetate + Propionyl-CoA  (cytosol_0)
   Genes: fig|287.6640.peg.465

4. propanoyl CoA oxaloacetate C propanoyltransferase thioester hydrolysing 1 carboxyethyl forming, EC 2.3.3.5, 4.1.3.31
   H2O + Oxaloacetate + Propionyl-CoA → CoA + H+ + 2-Methylcitrate  (cytosol_0)
   Genes: fig|287.6640.peg.4974

5. 2-Hydroxybutane-1,2,3-tricarboxylate hydro-lyase, EC 4.2.1.79
   2-Methylcitrate ⇌ H2O + cis-2-Methylaconitate  (cytosol_0)
   Genes: fig|287.6640.peg.4977

6. (2S,3R)-3-Hydroxybutane-1,2,3-tricarboxylate hydro-lyase, EC 4.2.1.99
   Methylisocitrate ⇌ H2O + cis-2-Methylaconitate  (cytosol_0)
   Genes: fig|287.6640.peg.3938 or fig|287.6640.peg.4176

7. propanoyl CoA phosphate propanoyltransferase, EC 2.3.1.-, 2.3.1.222, 2.3.1.8
   Phosphate + Propionyl-CoA ⇌ CoA + Propionyl phosphate  (cytosol_0)
   Genes: fig|287.6640.peg.4934

8. ATP propanoate phosphotransferase, EC 2.7.2.1, 2.7.2.15
   ATP + Propionate ⇌ ADP + Propionyl phosphate  (cytosol_0)
   Genes: fig|287.6640.peg.2360 or fig|287.6640.peg.4933

9. Propanoate:CoA ligase (ADP-forming), EC 6.2.1.13
   ATP + CoA + Propionate ⇌ ADP + Phosphate + Propionyl-CoA  (cytosol_0)
   Genes: unknown gene and fig|287.6640.peg.1518

10. 3 oxopropanoate NADP oxidoreductase CoA malonylating, EC 1.2.1.-, 1.2.1.18, 1.2.1.75
   NADP + CoA + 3-Oxopropanoate ⇌ NADPH + H+ + Malonyl-CoA  (cytosol_0)
   Genes: fig|287.6640.peg.1980

11. (S)-Methylmalonyl-CoA hydrolase, EC 3.1.2.17
   H2O + D-methylmalonyl-CoA ⇌ CoA + H+ + Methylmalonate  (cytosol_0)
   Genes: fig|287.6640.peg.1337 or fig|287.6640.peg.6556 or fig|287.6640.peg.2645

12. Propane-1,3-diol:NAD+ 1-oxidoreductase, EC 1.1.1.1, 1.1.1.202
   NADH + H+ + Propanal ⇌ NAD + Optal  (cytosol_0)
   Genes: fig|287.6640.peg.3369

13. 2-Hydroxybutyrate:NAD+ oxidoreductase, EC 1.1.1.27
   NAD + 2-Hydroxybutyrate ⇌ NADH + H+ + 2-Oxobutyrate  (cytosol_0)
   Genes: fig|287.6640.peg.5674 or fig|287.6640.peg.3160

14. propanoyl CoA formate C propanoyltransferase, EC 2.3.1.-, 2.3.1.54
   2-Oxobutyrate + CoA → Propionyl-CoA + Formate  (cytosol_0)
   Genes: unknown gene